One subsystem of Path2Models BMID000000142328, a genome-scale metabolic model of Neisseria meningitidis serogroup B (strain alpha710): 12 reactions and 14 genes.
The model assigns no subsystems; reactions are grouped by the KEGG pathway of their KEGG reaction, so a group may be only a fragment of its pathway. Arrows are two-way because the pipeline did not curate directions.

- H2O + cis-aconitate(3-) <-> isocitrate(3-) in the intracellular. isocitrate hydro-lyase (cis-aconitate-forming) (EC 4.2.1.3), encoded by NMBB_0476 or NMBB_1801.
- H2O + cis-aconitate(3-) <-> citrate in the intracellular. citrate hydro-lyase (cis-aconitate-forming) (EC 4.2.1.3, 4.2.1.4), encoded by NMBB_0476 or NMBB_1801.
- H2O + acetyl-CoA(4-) + oxaloacetate <-> H(+) + CoA + citrate in the intracellular. acetyl-CoA:oxaloacetate C-acetyltransferase (thioester-hydrolysing) (EC 2.3.3.1, 2.3.3.3, 4.1.3.7), encoded by NMBB_1676.
- H(+) + L-glutamine zwitterion + ADP + phosphate <-> NH4(+) + ATP + L-glutamate in the intracellular. L-Glutamate:ammonia ligase (ADP-forming) (EC 6.3.1.2), encoded by NMBB_0403.
- glycine + (6S)-5,6,7,8-tetrahydrofolate + NAD(+) <-> NADH(2-) + CO(2) + NH4(+) + (6R)-5,10-methylenetetrahydrofolate in the intracellular. glycine synthase (EC 1.4.4.2, 1.8.1.4, 2.1.2.10), encoded by NMBB_0633 or NMBB_0632.
- (6R)-5,10-methylenetetrahydrofolate + H2O + glycine <-> L-serine + (6S)-5,6,7,8-tetrahydrofolate in the intracellular. 5,10-Methylenetetrahydrofolate:glycine hydroxymethyltransferase (EC 2.1.2.1), encoded by NMBB_1184 or NMBB_0632.
- L-serine + glyoxylate <-> glycine + 3-hydroxypyruvate in the intracellular. L-Serine:glyoxylate aminotransferase (EC 2.6.1.45), encoded by NMBB_1184.
- H2O + glycolaldehyde + NAD(+) <-> 2 H(+) + NADH(2-) + glycolate in the intracellular. glycolaldehyde:NAD+ oxidoreductase (EC 1.2.1.21), encoded by NMBB_2252.
- H2O + 2-phosphonatoglycolate(3-) <-> glycolate + phosphate in the intracellular. 2-Phosphoglycolate phosphohydrolase (EC 3.1.3.18), encoded by NMBB_0690 or NMBB_1067 or NMBB_2092.
- H(+) + 3-phospho-D-glycerate + ADP <-> D-glycerate + ATP in the intracellular. ATP:(R)-glycerate 3-phosphotransferase (EC 2.7.1.31), encoded by NMBB_1390.
- pyruvate + glyoxylate <-> 4-hydroxy-2-oxoglutarate(2-) in the intracellular. 4-hydroxy-2-oxoglutarate glyoxylate-lyase (pyruvate-forming) (EC 4.1.1.3, 4.1.2.14, 4.1.3.16), encoded by NMBB_1547.
- 2 H2O + dioxygen <-> 2 hydrogen peroxide in the intracellular. hydrogen-peroxide:hydrogen-peroxide oxidoreductase (EC 1.11.1.21, 1.11.1.6), encoded by NMBB_0235.

Genes: NMBB_0476, NMBB_1801, NMBB_1676, NMBB_0403, NMBB_1390, NMBB_1184, NMBB_0632, NMBB_1547, NMBB_2252, NMBB_0690, NMBB_1067, NMBB_2092, NMBB_0633, NMBB_0235

Subsystem: Glyoxylate and dicarboxylate metabolism